Pathway: Metabolic pathways - Bifidobacterium longum subsp. infantis 157F (part 3 of 4)
KEGG pathway blf01100
Organism: Bifidobacterium longum subsp. infantis 157F (Prokaryotes > Bacteria > Actinomycetota > Bifidobacterium)
The steps and any description are KEGG's general ones. This genome's genes are matched to them by orthology.

[Galactofuranan biosynthesis, decaprenyl phosphate + UDP-GlcNAc (+ dTDP-Rha/UDP-Galf) => GL-5 (module M00888, partly present)]
(3) Rhamnosyl-N-acetyl-glucosaminyl-decaprenyl diphosphate + UDP-alpha-D-galactofuranose <=> Glycolipid 3. UDP-alpha-D-galactofuranose + Rhamnosyl-N-acetyl-glucosaminyl-decaprenyl diphosphate <=> UDP + Glycolipid 3 (R12078, EC 2.4.1.287). Catalysed by rhamnopyranosyl-N-acetylglucosaminyl-diphospho-decaprenol beta-1,3/1,4-galactofuranosyltransferase: BLIF_1449.
(4) Glycolipid 3 <=> Glycolipid 4. UDP-alpha-D-galactofuranose + Glycolipid 3 <=> UDP + Glycolipid 4 (R12079, EC 2.4.1.287). Catalysed by rhamnopyranosyl-N-acetylglucosaminyl-diphospho-decaprenol beta-1,3/1,4-galactofuranosyltransferase: BLIF_1449.
(5) Glycolipid 4 <=> Glycolipid 5. Reaction R12080. No gene is listed for this step.

[Glycogen degradation, glycogen => glucose-6P (module M00855, partly present)]
(1) Starch <=> D-Glucose 1-phosphate. Starch + Orthophosphate <=> Amylose + D-Glucose 1-phosphate (R02111, EC 2.4.1.1). Catalysed by glycogen phosphorylase: BLIF_0038; 4-alpha-glucanotransferase: BLIF_0104, BLIF_1758.
(2) D-Glucose 1-phosphate <=> D-Glucose 6-phosphate (R08639, EC 5.4.2.2). Catalysed by phosphoglucomutase: BLIF_1702.

[Further reactions]
* Propanoyl-CoA <=> (S)-Methylmalonyl-CoA. ATP + Propanoyl-CoA + HCO3- <=> ADP + Orthophosphate + (S)-Methylmalonyl-CoA (R01859, EC 6.4.1.3). Catalysed by propionyl-CoA carboxylase beta subunit: BLIF_1804; acetyl-CoA/propionyl-CoA/long-chain acyl-CoA carboxylase, biotin carboxylase, biotin carboxyl carrier protein: BLIF_1805.
* Acetaldehyde <=> Acetyl-CoA. Acetaldehyde + CoA + NAD+ <=> Acetyl-CoA + NADH + H+ (R00228, EC 1.2.1.10). Catalysed by acetaldehyde dehydrogenase / alcohol dehydrogenase: BLIF_1753.
* Phosphoenolpyruvate <=> Oxaloacetate. Orthophosphate + Oxaloacetate <=> H2O + Phosphoenolpyruvate + CO2 (R00345, EC 4.1.1.31). Catalysed by phosphoenolpyruvate carboxylase: BLIF_0030.
* 2-Oxoglutarate <=> L-Glutamate. L-Glutamate + NADP+ + H2O <=> 2-Oxoglutarate + Ammonia + NADPH + H+ (R00248, EC 1.4.1.13, 1.4.1.4). Catalysed by glutamate dehydrogenase (NADP+): BLIF_0010; glutamate synthase (NADPH) large chain: BLIF_0908; glutamate synthase (NADPH) small chain: BLIF_0909.
* S-Adenosylmethioninamine <=> 5'-Methylthioadenosine. S-Adenosylmethioninamine + Putrescine <=> 5'-Methylthioadenosine + Spermidine (R01920, EC 2.5.1.16). Catalysed by spermidine synthase: BLIF_1277.
* 5'-Methylthioadenosine <=> 5-Methylthio-D-ribose. 5'-Methylthioadenosine + H2O <=> Adenine + 5-Methylthio-D-ribose (R01401, EC 3.2.2.9). Catalysed by adenosylhomocysteine nucleosidase: BLIF_0285.
* 5'-Methylthioadenosine <=> S-Methyl-5-thio-D-ribose 1-phosphate. 5'-Methylthioadenosine + Orthophosphate <=> Adenine + S-Methyl-5-thio-D-ribose 1-phosphate (R01402, EC 2.4.2.28). Catalysed by purine-nucleoside/S-methyl-5'-thioadenosine phosphorylase / adenosine deaminase: BLIF_0267.
* Isochorismate <=> 2-Succinyl-5-enolpyruvyl-6-hydroxy-3-cyclohexene-1-carboxylate. Isochorismate + 2-Oxoglutarate <=> 2-Succinyl-5-enolpyruvyl-6-hydroxy-3-cyclohexene-1-carboxylate + CO2 (R08165, EC 2.2.1.9). Catalysed by 2-succinyl-5-enolpyruvyl-6-hydroxy-3-cyclohexene-1-carboxylate synthase: BLIF_0378.
* D-Glycerate <=> 2-Phospho-D-glycerate. D-Glycerate + ATP <=> 2-Phospho-D-glycerate + ADP (R08572, EC 2.7.1.165). Catalysed by glycerate 2-kinase: BLIF_0897.
* L-Glutamate <=> L-Glutamyl-tRNA(Glu). tRNA(Glu) + L-Glutamate + ATP <=> L-Glutamyl-tRNA(Glu) + Diphosphate + AMP (R05578, EC 6.1.1.17). Catalysed by glutamyl-tRNA synthetase: BLIF_0155.
* 2-Phosphoglycolate <=> Glycolate. 2-Phosphoglycolate + H2O <=> Glycolate + Orthophosphate (R01334, EC 3.1.3.18). Catalysed by phosphoglycolate phosphatase: BLIF_1005, BLIF_1538.
* Glycine <=> Ammonia. Glycine + Tetrahydrofolate + NAD+ <=> 5,10-Methylenetetrahydrofolate + Ammonia + CO2 + NADH + H+ (R01221, EC 1.4.1.27). Catalysed by dihydrolipoyl dehydrogenase: BLIF_0561; glycine cleavage system H protein: BLIF_0405.
* 3-Ketoglutaryl-[acp] methyl ester <=> 3-Hydroxyglutaryl-[acp] methyl ester. 3-Ketoglutaryl-[acp] methyl ester + NADPH + H+ <=> 3-Hydroxyglutaryl-[acp] methyl ester + NADP+ (R10116, EC 1.1.1.100). Catalysed by 3-oxoacyl-[acyl-carrier protein] reductase: BLIF_0117.
* 3-Ketopimeloyl-[acp] methyl ester <=> 3-Hydroxypimeloyl-[acp] methyl ester. 3-Ketopimeloyl-[acp] methyl ester + NADPH + H+ <=> 3-Hydroxypimeloyl-[acp] methyl ester + NADP+ (R10120, EC 1.1.1.100). Catalysed by 3-oxoacyl-[acyl-carrier protein] reductase: BLIF_0117.
* Guanosine <=> alpha-D-Ribose 1-phosphate. Guanosine + Orthophosphate <=> Guanine + alpha-D-Ribose 1-phosphate (R02147, EC 2.4.2.1). Catalysed by purine-nucleoside/S-methyl-5'-thioadenosine phosphorylase / adenosine deaminase: BLIF_0267.
* Riboflavin <=> FMN. ATP + Riboflavin <=> ADP + FMN (R00549, EC 2.7.1.26). Catalysed by riboflavin kinase / FMN adenylyltransferase: BLIF_1711.
* FMN <=> FAD. ATP + FMN <=> Diphosphate + FAD (R00161, EC 2.7.7.2). Catalysed by riboflavin kinase / FMN adenylyltransferase: BLIF_1711.
* 1-Deoxy-D-xylulose 5-phosphate + Iminoglycine + Thiocarboxy-[sulfur-carrier protein] <=> 2-[(2R,5Z)-2-Carboxy-4-methylthiazol-5(2H)-ylidene]ethyl phosphate. 1-Deoxy-D-xylulose 5-phosphate + Iminoglycine + Thiocarboxy-[sulfur-carrier protein] <=> 2-[(2R,5Z)-2-Carboxy-4-methylthiazol-5(2H)-ylidene]ethyl phosphate + Sulfur-carrier protein + 2 H2O (R10247, EC 2.8.1.10). Catalysed by thiazole synthase: BLIF_0581.
* Aminoimidazole ribotide <=> 4-Amino-2-methyl-5-(phosphooxymethyl)pyrimidine. Aminoimidazole ribotide + S-Adenosyl-L-methionine <=> 4-Amino-2-methyl-5-(phosphooxymethyl)pyrimidine + 5'-Deoxyadenosine + L-Methionine + Formate + CO (R03472, EC 4.1.99.17). Catalysed by phosphomethylpyrimidine synthase: BLIF_1377.
* 1,4-Dihydroxy-2-naphthoate + all-trans-Polyprenyl diphosphate <=> Demethylmenaquinol. all-trans-Polyprenyl diphosphate + 1,4-Dihydroxy-2-naphthoate <=> Demethylmenaquinol + Diphosphate + CO2 (R10757, EC 2.5.1.74). Catalysed by 1,4-dihydroxy-2-naphthoate polyprenyltransferase: BLIF_1678.
* D-Xylulose <=> D-Xylulose 5-phosphate. ATP + D-Xylulose <=> ADP + D-Xylulose 5-phosphate (R01639, EC 2.7.1.17). Catalysed by xylulokinase: BLIF_1354, BLIF_1614.
* (Z)-But-2-ene-1,2,3-tricarboxylate <=> (2S,3R)-3-Hydroxybutane-1,2,3-tricarboxylate. (2S,3R)-3-Hydroxybutane-1,2,3-tricarboxylate <=> (Z)-But-2-ene-1,2,3-tricarboxylate + H2O (R04425, EC 4.2.1.99). Catalysed by aconitate hydratase A / 2-methylisocitrate dehydratase: BLIF_1245.
* L-Leucine <=> 4-Methyl-2-oxopentanoate. L-Leucine + 2-Oxoglutarate <=> 4-Methyl-2-oxopentanoate + L-Glutamate (R01090, EC 2.6.1.42). Catalysed by branched-chain amino acid aminotransferase: BLIF_0803.
* Oxaloacetate <=> L-Aspartate. L-Aspartate + 2-Oxoglutarate <=> Oxaloacetate + L-Glutamate (R00355, EC 2.6.1.1). Catalysed by aspartate aminotransferase: BLIF_1820; aspartate aminotransferase: BLIF_0951.
* Pyruvate <=> L-Alanine. L-Alanine + 2-Oxoglutarate <=> Pyruvate + L-Glutamate (R00258, EC 2.6.1.2). Catalysed by alanine-synthesizing transaminase: BLIF_1090.
* Indoleglycerol phosphate <=> Indole. Indoleglycerol phosphate <=> Indole + D-Glyceraldehyde 3-phosphate (R02340, EC 4.2.1.20). Catalysed by tryptophan synthase alpha chain: BLIF_0993; tryptophan synthase beta chain: BLIF_0992.
* 5,10-Methylenetetrahydrofolate <=> 5-Methyltetrahydrofolate. 5-Methyltetrahydrofolate + NAD+ <=> 5,10-Methylenetetrahydrofolate + NADH + H+ (R07168, EC 1.5.1.54). Catalysed by methylenetetrahydrofolate reductase (NADH): BLIF_0936.
* 2-Oxo-3-hydroxy-4-phosphobutanoate <=> O-Phospho-4-hydroxy-L-threonine. O-Phospho-4-hydroxy-L-threonine + 2-Oxoglutarate <=> 2-Oxo-3-hydroxy-4-phosphobutanoate + L-Glutamate (R05085, EC 2.6.1.52). Catalysed by phosphoserine aminotransferase: BLIF_1673.
* Adenosine <=> Inosine. Adenosine + H2O <=> Inosine + Ammonia (R01560, EC 3.5.4.4). Catalysed by purine-nucleoside/S-methyl-5'-thioadenosine phosphorylase / adenosine deaminase: BLIF_0267.
* Inosine <=> Hypoxanthine. Inosine + Orthophosphate <=> Hypoxanthine + alpha-D-Ribose 1-phosphate (R01863, EC 2.4.2.1). Catalysed by purine-nucleoside/S-methyl-5'-thioadenosine phosphorylase / adenosine deaminase: BLIF_0267.
* Thiamine <=> Thiamin diphosphate. ATP + Thiamine <=> AMP + Thiamin diphosphate (R00619, EC 2.7.6.2). Catalysed by thiamine pyrophosphokinase: BLIF_1278.
* 2-trans,6-trans-Farnesal <=> Farnesoic acid. 2-trans,6-trans-Farnesal + NAD+ + H2O <=> Farnesoic acid + NADH + H+ (R08146, EC 1.2.1.3). Catalysed by aldehyde dehydrogenase (NAD+): BLIF_0505.
* L-Histidine <=> Urocanate. L-Histidine <=> Urocanate + Ammonia (R01168, EC 4.3.1.3). Catalysed by histidine ammonia-lyase: BLIF_1860.
* L-Threonine <=> 2-Oxobutanoate. L-Threonine <=> 2-Oxobutanoate + Ammonia (R00996, EC 4.3.1.19). Catalysed by threonine dehydratase: BLIF_1935.
* Ammonia <=> L-Glutamine. ATP + L-Glutamate + Ammonia <=> ADP + Orthophosphate + L-Glutamine (R00253, EC 6.3.1.2). Catalysed by glutamine synthetase: BLIF_0558, BLIF_1345.
* Very-long-chain acyl-CoA <=> Very-long-chain alpha-carboxyacyl-CoA. ATP + Very-long-chain acyl-CoA + HCO3- <=> ADP + Orthophosphate + Very-long-chain alpha-carboxyacyl-CoA (R13256, EC 6.4.1.-). Catalysed by acetyl-CoA/propionyl-CoA/long-chain acyl-CoA carboxylase, biotin carboxylase, biotin carboxyl carrier protein: BLIF_1805.
* Chorismate <=> Anthranilate. Chorismate + Ammonia <=> Anthranilate + Pyruvate + H2O (R00985, EC 4.1.3.27). Catalysed by anthranilate synthase component I: BLIF_1114.
* Chorismate <=> Anthranilate. Chorismate + L-Glutamine <=> Anthranilate + Pyruvate + L-Glutamate (R00986, EC 4.1.3.27). Catalysed by anthranilate synthase component I: BLIF_1114.
* Anthranilate <=> N-(5-Phospho-D-ribosyl)anthranilate. N-(5-Phospho-D-ribosyl)anthranilate + Diphosphate <=> Anthranilate + 5-Phospho-alpha-D-ribose 1-diphosphate (R01073, EC 2.4.2.18). Catalysed by anthranilate phosphoribosyltransferase: BLIF_1220.
* N-(5-Phospho-D-ribosyl)anthranilate <=> 1-(2-Carboxyphenylamino)-1-deoxy-D-ribulose 5-phosphate (R03509, EC 5.3.1.24). Catalysed by phosphoribosylanthranilate isomerase: BLIF_1541; phosphoribosyl isomerase A: BLIF_1347.
* Indoleglycerol phosphate <=> L-Tryptophan. L-Serine + Indoleglycerol phosphate <=> L-Tryptophan + D-Glyceraldehyde 3-phosphate + H2O (R02722, EC 4.2.1.20). Catalysed by tryptophan synthase alpha chain: BLIF_0993; tryptophan synthase beta chain: BLIF_0992.
* O-Phospho-L-homoserine <=> L-Threonine. O-Phospho-L-homoserine + H2O <=> L-Threonine + Orthophosphate (R01466, EC 4.2.3.1). Catalysed by threonine synthase: BLIF_0602.
* L-Ribulose 5-phosphate <=> D-Xylulose 5-phosphate (R05850, EC 5.1.3.4). Catalysed by L-ribulose-5-phosphate 4-epimerase: BLIF_0335.
* L-Serine <=> Pyruvate. L-Serine <=> Pyruvate + Ammonia (R00220, EC 4.3.1.17, 4.3.1.19). Catalysed by L-serine dehydratase: BLIF_0618; threonine dehydratase: BLIF_1935.
* 3-Aminopropanal <=> beta-Alanine. 3-Aminopropanal + NAD+ + H2O <=> beta-Alanine + NADH + H+ (R00904, EC 1.2.1.3). Catalysed by aldehyde dehydrogenase (NAD+): BLIF_0505.
* L-Glutamate + L-Cysteine <=> gamma-L-Glutamyl-L-cysteine. ATP + L-Glutamate + L-Cysteine <=> ADP + Orthophosphate + gamma-L-Glutamyl-L-cysteine (R00894, EC 6.3.2.2). Catalysed by glutamate---cysteine ligase: BLIF_1563.
* 1D-myo-Inositol 3-phosphate <=> myo-Inositol. 1D-myo-Inositol 3-phosphate + H2O <=> myo-Inositol + Orthophosphate (R01187, EC 3.1.3.25). Catalysed by myo-inositol-1(or 4)-monophosphatase: BLIF_1512.
* N4-Acetylaminobutanal <=> 4-Acetamidobutanoate. N4-Acetylaminobutanal + NAD+ + H2O <=> 4-Acetamidobutanoate + NADH + H+ (R05050, EC 1.2.1.3). Catalysed by aldehyde dehydrogenase (NAD+): BLIF_0505.
* Dihydrolipoylprotein <=> Lipoylprotein. Dihydrolipoylprotein + NAD+ <=> Lipoylprotein + NADH + H+ (R03815, EC 1.8.1.4). Catalysed by dihydrolipoyl dehydrogenase: BLIF_0561.
* 1-Acyl-sn-glycerol 3-phosphate <=> Phosphatidate. Phosphatidate + CoA <=> 1-Acyl-sn-glycerol 3-phosphate + Acyl-CoA (R02241, EC 2.3.1.51). Catalysed by 1-acyl-sn-glycerol-3-phosphate acyltransferase: BLIF_1218.
* 2,5-Dioxopentanoate <=> 2-Oxoglutarate. 2,5-Dioxopentanoate + NADP+ + H2O <=> 2-Oxoglutarate + NADPH + H+ (R00264, EC 1.2.1.3). Catalysed by aldehyde dehydrogenase (NAD+): BLIF_0505.
* (S)-1-Pyrroline-5-carboxylate <=> L-Proline. L-Proline + NAD+ <=> (S)-1-Pyrroline-5-carboxylate + NADH + H+ (R01248, EC 1.5.1.2). Catalysed by pyrroline-5-carboxylate reductase: BLIF_0721.
* Pectin <=> Pectate. Pectin + n H2O <=> n Methanol + Pectate (R02362, EC 3.1.1.11). Catalysed by pectinesterase: BLIF_0009.
* Phosphatidate <=> CDP-diacylglycerol. CTP + Phosphatidate <=> Diphosphate + CDP-diacylglycerol (R01799, EC 2.7.7.41). Catalysed by phosphatidate cytidylyltransferase: BLIF_1119.
* L-Arogenate <=> L-Phenylalanine. L-Arogenate <=> L-Phenylalanine + H2O + CO2 (R00691, EC 4.2.1.51). Catalysed by chorismate mutase / prephenate dehydratase: BLIF_1259.
* UDP-alpha-D-galactose <=> UDP-alpha-D-galactofuranose (R00505, EC 5.4.99.9). Catalysed by UDP-galactopyranose mutase: BLIF_1865.
* Hexadecanoic acid <=> Palmitoyl-CoA. ATP + Hexadecanoic acid + CoA <=> AMP + Palmitoyl-CoA + Diphosphate (R01280, EC 6.2.1.3). Catalysed by long-chain-fatty-acid---CoA ligase: BLIF_0343, BLIF_0797, BLIF_1125, BLIF_1571.
* D-Ribose 5-phosphate <=> 5-Phospho-alpha-D-ribose 1-diphosphate. ATP + D-Ribose 5-phosphate <=> AMP + 5-Phospho-alpha-D-ribose 1-diphosphate (R01049, EC 2.7.6.1). Catalysed by ribose-phosphate pyrophosphokinase: BLIF_0196, BLIF_0669.
* D-Ribose 5-phosphate + D-Glyceraldehyde 3-phosphate + L-Glutamine <=> Pyridoxal phosphate. D-Ribose 5-phosphate + D-Glyceraldehyde 3-phosphate + L-Glutamine <=> Pyridoxal phosphate + L-Glutamate + 3 H2O + Orthophosphate (R10089, EC 4.3.3.6). Catalysed by pyridoxal 5'-phosphate synthase pdxS subunit: BLIF_0484; pyridoxal 5'-phosphate synthase pdxT subunit: BLIF_0485.
* 2-Oxoadipate <=> Glutaryl-CoA. 2-Oxoadipate + CoA + NAD+ <=> Glutaryl-CoA + CO2 + NADH + H+ (R01933, EC 1.2.1.-). Catalysed by dihydrolipoyl dehydrogenase: BLIF_0561.
* Malonyl-[acyl-carrier protein] + Hexadecanoyl-[acp] <=> 3-Oxostearoyl-[acp]. Hexadecanoyl-[acp] + Malonyl-[acyl-carrier protein] <=> 3-Oxostearoyl-[acp] + Acyl-carrier protein + CO2 (R07762, EC 2.3.1.-). Catalysed by fatty acid synthase, bacteria type: BLIF_1803.
* 3-Oxostearoyl-[acp] <=> (3R)-3-Hydroxyoctadecanoyl-[acyl-carrier protein]. 3-Oxostearoyl-[acp] + NADPH + H+ <=> (3R)-3-Hydroxyoctadecanoyl-[acyl-carrier protein] + NADP+ (R07763, EC 1.1.1.100, 2.3.1.-). Catalysed by 3-oxoacyl-[acyl-carrier protein] reductase: BLIF_0117; fatty acid synthase, bacteria type: BLIF_1803.
* (3R)-3-Hydroxyoctadecanoyl-[acyl-carrier protein] <=> (2E)-Octadecenoyl-[acp]. (3R)-3-Hydroxyoctadecanoyl-[acyl-carrier protein] <=> (2E)-Octadecenoyl-[acp] + H2O (R07764, EC 2.3.1.-). Catalysed by fatty acid synthase, bacteria type: BLIF_1803.
* (2E)-Octadecenoyl-[acp] <=> Octadecanoyl-[acyl-carrier protein]. (2E)-Octadecenoyl-[acp] + NADH + H+ <=> Octadecanoyl-[acyl-carrier protein] + NAD+ (R07765, EC 2.3.1.-). Catalysed by fatty acid synthase, bacteria type: BLIF_1803.
* Octanoic acid <=> [Lipoyl-carrier protein E2]-N6-octanoyl-L-lysine. ATP + Octanoic acid + Lipoyl-carrier protein E2 <=> [Lipoyl-carrier protein E2]-N6-octanoyl-L-lysine + AMP + Diphosphate (R12429, EC 6.3.1.20). Catalysed by lipoate---protein ligase: BLIF_0409.
* CoA <=> Acyl-carrier protein. CoA + Apo-[acyl-carrier protein] <=> Adenosine 3',5'-bisphosphate + Acyl-carrier protein (R01625, EC 2.7.8.7). Catalysed by holo-[acyl-carrier protein] synthase: BLIF_1802.
* Hexadecanoyl-[acp] <=> Palmitoyl-CoA. Hexadecanoyl-[acp] + CoA <=> Palmitoyl-CoA + Acyl-carrier protein (R10700, EC 2.3.1.-). Catalysed by fatty acid synthase, bacteria type: BLIF_1803.
* Propanoyl-CoA <=> Propanoyl phosphate. Propanoyl-CoA + Orthophosphate <=> Propanoyl phosphate + CoA (R00921, EC 2.3.1.8). Catalysed by phosphate acetyltransferase: BLIF_0665.
* Fumarate <=> L-Aspartate. L-Aspartate <=> Fumarate + Ammonia (R00490, EC 4.3.1.1). Catalysed by aspartate ammonia-lyase: BLIF_0256.
* L-Glutamate <=> L-Glutamine. L-Glutamine + H2O <=> L-Glutamate + Ammonia (R00256, EC 6.3.5.5). Catalysed by carbamoyl-phosphate synthase large subunit: BLIF_1423; carbamoyl-phosphate synthase small subunit: BLIF_1424.
* L-Glutamate <=> D-Glutamate (R00260, EC 5.1.1.3). Catalysed by glutamate racemase: BLIF_1405.
* 2-Oxoglutarate <=> L-Glutamate. 2 L-Glutamate + NADP+ <=> L-Glutamine + 2-Oxoglutarate + NADPH + H+ (R00114, EC 1.4.1.13). Catalysed by glutamate synthase (NADPH) large chain: BLIF_0908; glutamate synthase (NADPH) small chain: BLIF_0909.
* (4R)-4-Hydroxy-2-oxoglutarate <=> L-erythro-4-Hydroxyglutamate. L-erythro-4-Hydroxyglutamate + 2-Oxoglutarate <=> (4R)-4-Hydroxy-2-oxoglutarate + L-Glutamate (R05052, EC 2.6.1.1). Catalysed by aspartate aminotransferase: BLIF_1820; aspartate aminotransferase: BLIF_0951.
* Pyridoxine <=> Pyridoxine phosphate. ATP + Pyridoxine <=> ADP + Pyridoxine phosphate (R01909, EC 2.7.1.35). Catalysed by pyridoxine kinase: BLIF_0714.
* Glycine <=> L-Threonine. L-Threonine <=> Glycine + Acetaldehyde (R00751, EC 4.1.2.48). Catalysed by threonine aldolase: BLIF_0528.
* Acetaldehyde <=> Acetate. Acetaldehyde + NAD+ + H2O <=> Acetate + NADH + H+ (R00710, EC 1.2.1.3). Catalysed by aldehyde dehydrogenase (NAD+): BLIF_0505.
* Acetyl phosphate <=> Acetate. Acetyl phosphate + H2O <=> Acetate + Orthophosphate (R00317, EC 3.6.1.7). Catalysed by acylphosphatase: BLIF_1353.
* Pyruvate <=> Acetyl-CoA. Pyruvate + CoA + NAD+ <=> Acetyl-CoA + CO2 + NADH + H+ (R00209, EC 1.2.1.104). Catalysed by dihydrolipoyl dehydrogenase: BLIF_0561.
* Pyruvate <=> Acetyl-CoA. Acetyl-CoA + Formate <=> CoA + Pyruvate (R00212, EC 2.3.1.54). Catalysed by formate C-acetyltransferase: BLIF_0696.
* Pyruvate <=> (S)-Lactate. (S)-Lactate + NAD+ <=> Pyruvate + NADH + H+ (R00703, EC 1.1.1.27). Catalysed by L-lactate dehydrogenase: BLIF_1092, BLIF_1339.
* Pyruvate <=> L-Cysteine. L-Cysteine + H2O <=> Hydrogen sulfide + Pyruvate + Ammonia (R00782, EC 4.4.1.13). Catalysed by cysteine-S-conjugate beta-lyase: BLIF_1413; cysteine-S-conjugate beta-lyase: BLIF_1532, BLIF_1839.
* L-Cystine <=> Thiocysteine. L-Cystine + H2O <=> Pyruvate + Ammonia + Thiocysteine (R02408, EC 4.4.1.13). Catalysed by cysteine-S-conjugate beta-lyase: BLIF_1413; cysteine-S-conjugate beta-lyase: BLIF_1532, BLIF_1839.
* L-Cysteate <=> 3-Sulfopyruvate. L-Cysteate + 2-Oxoglutarate <=> 3-Sulfopyruvate + L-Glutamate (R02433, EC 2.6.1.1). Catalysed by aspartate aminotransferase: BLIF_1820; aspartate aminotransferase: BLIF_0951.
* D-Alanine <=> D-Alanyl-D-alanine. ATP + 2 D-Alanine <=> ADP + Orthophosphate + D-Alanyl-D-alanine (R01150, EC 6.3.2.4). Catalysed by D-alanine-D-alanine ligase: BLIF_0249.
* 3-Sulfinylpyruvate <=> 3-Sulfino-L-alanine. 3-Sulfino-L-alanine + 2-Oxoglutarate <=> 3-Sulfinylpyruvate + L-Glutamate (R02619, EC 2.6.1.1). Catalysed by aspartate aminotransferase: BLIF_1820; aspartate aminotransferase: BLIF_0951.
* L-Cysteine + [Enzyme]-cysteine <=> [Enzyme]-S-sulfanylcysteine. [Enzyme]-cysteine + L-Cysteine <=> [Enzyme]-S-sulfanylcysteine + L-Alanine (R07460, EC 2.8.1.7). Catalysed by cysteine desulfurase: BLIF_1263.
* Mercaptopyruvate <=> L-Cysteine. L-Cysteine + 2-Oxoglutarate <=> Mercaptopyruvate + Glutamate (R00896, EC 2.6.1.1). Catalysed by aspartate aminotransferase: BLIF_1820; aspartate aminotransferase: BLIF_0951.
* Phosphoenolpyruvate <=> Pyruvate. Nucleoside triphosphate + Pyruvate <=> NDP + Phosphoenolpyruvate (R02320, EC 2.7.1.40). Catalysed by pyruvate kinase: BLIF_0648.
* Oxaloacetate <=> L-Aspartate. L-Aspartate + H2O + Oxygen <=> Oxaloacetate + Ammonia + Hydrogen peroxide (R00357, EC 1.4.3.16). Catalysed by L-aspartate oxidase: BLIF_1265.
* 2-Oxoglutarate <=> Succinyl-CoA. 2-Oxoglutarate + CoA + NAD+ <=> Succinyl-CoA + CO2 + NADH + H+ (R08549, EC 1.2.1.105). Catalysed by dihydrolipoyl dehydrogenase: BLIF_0561.
* (S)-Methylmalonate semialdehyde <=> Methylmalonate. (S)-Methylmalonate semialdehyde + NAD+ + H2O <=> Methylmalonate + NADH + H+ (R03869, EC 1.2.1.3). Catalysed by aldehyde dehydrogenase (NAD+): BLIF_0505.
* Mandelonitrile <=> Prunasin. Prunasin + H2O <=> Mandelonitrile + D-Glucose (R02558, EC 3.2.1.21). Catalysed by beta-glucosidase: BLIF_1311, BLIF_1550, BLIF_1561, BLIF_1964.
* Prunasin <=> Amygdalin. Prunasin + D-Glucose <=> Amygdalin + H2O (R02985, EC 3.2.1.21). Catalysed by beta-glucosidase: BLIF_1311, BLIF_1550, BLIF_1561, BLIF_1964.
* Quercetin <=> Isoquercitrin. Isoquercitrin + H2O <=> Quercetin + beta-D-Glucose (R13065, EC 3.2.1.21). Catalysed by beta-glucosidase: BLIF_1311, BLIF_1550, BLIF_1561, BLIF_1964.
* Itaconate <=> Itaconyl-CoA. ATP + Itaconate + CoA <=> ADP + Orthophosphate + Itaconyl-CoA (R02404, EC 6.2.1.5). Catalysed by succinyl-CoA synthetase alpha subunit: BLIF_1016; succinyl-CoA synthetase beta subunit: BLIF_1017.
* GTP <=> Guanosine 3'-diphosphate 5'-triphosphate. ATP + GTP <=> AMP + Guanosine 3'-diphosphate 5'-triphosphate (R00429, EC 2.7.6.5). Catalysed by GTP diphosphokinase / guanosine-3',5'-bis(diphosphate) 3'-diphosphatase: BLIF_1203; GTP pyrophosphokinase: BLIF_1235.
* Guanosine 3'-diphosphate 5'-triphosphate <=> Guanosine 3',5'-bis(diphosphate). Guanosine 3'-diphosphate 5'-triphosphate + H2O <=> Guanosine 3',5'-bis(diphosphate) + Orthophosphate (R03409, EC 3.6.1.11, 3.6.1.40). Catalysed by exopolyphosphatase / guanosine-5'-triphosphate,3'-diphosphate pyrophosphatase: BLIF_0616, BLIF_1576.
* Guanosine 3',5'-bis(diphosphate) <=> GDP. Guanosine 3',5'-bis(diphosphate) + H2O <=> GDP + Diphosphate (R00336, EC 3.1.7.2). Catalysed by GTP diphosphokinase / guanosine-3',5'-bis(diphosphate) 3'-diphosphatase: BLIF_1203.
* GDP <=> GTP. GTP + Pyruvate <=> GDP + Phosphoenolpyruvate (R00430, EC 2.7.1.40). Catalysed by pyruvate kinase: BLIF_0648.
* Guanine <=> GMP. GMP + Diphosphate <=> Guanine + 5-Phospho-alpha-D-ribose 1-diphosphate (R01229, EC 2.4.2.22, 2.4.2.8). Catalysed by hypoxanthine phosphoribosyltransferase: BLIF_1649; xanthine phosphoribosyltransferase: BLIF_0763.
* Xanthine <=> Xanthosine 5'-phosphate. Xanthosine 5'-phosphate + Diphosphate <=> Xanthine + 5-Phospho-alpha-D-ribose 1-diphosphate (R02142, EC 2.4.2.22, 2.4.2.8). Catalysed by hypoxanthine phosphoribosyltransferase: BLIF_1649; xanthine phosphoribosyltransferase: BLIF_0763.
* dGTP <=> dGMP. dGTP + H2O <=> dGMP + Diphosphate (R01855, EC 3.6.1.-). Catalysed by XTP/dITP diphosphohydrolase: BLIF_0323.
* dGTP <=> Deoxyguanosine. dGTP + H2O <=> Deoxyguanosine + Triphosphate (R01856, EC 3.1.5.1). Catalysed by dGTPase: BLIF_0480.
* GTP <=> dGTP. GTP + Formate <=> dGTP + CO2 + H2O (R11633, EC 1.1.98.6). Catalysed by ribonucleoside-triphosphate reductase (formate): BLIF_1566.
* Dihydrofolate <=> Folate. Dihydrofolate + NAD+ <=> Folate + NADH + H+ (R02235, EC 1.5.1.3). Catalysed by dihydrofolate reductase: BLIF_1665.
* Folate <=> Tetrahydrofolate. Tetrahydrofolate + 2 NAD+ <=> Folate + 2 NADH + 2 H+ (R00937, EC 1.5.1.3). Catalysed by dihydrofolate reductase: BLIF_1665.
* Folinic acid <=> 5,10-Methenyltetrahydrofolate. ATP + Folinic acid + H+ <=> ADP + Orthophosphate + 5,10-Methenyltetrahydrofolate (R02301, EC 6.3.3.2). Catalysed by 5-formyltetrahydrofolate cyclo-ligase: BLIF_1775.
* Tetrahydrofolate <=> 10-Formyltetrahydrofolate. L-Methionyl-tRNA + 10-Formyltetrahydrofolate <=> Tetrahydrofolate + N-Formylmethionyl-tRNA (R03940, EC 2.1.2.9). Catalysed by methionyl-tRNA formyltransferase: BLIF_1519.
* Folate <=> Tetrahydrofolate. Tetrahydrofolate + 2 NADP+ <=> Folate + 2 NADPH + 2 H+ (R00940, EC 1.5.1.3). Catalysed by dihydrofolate reductase: BLIF_1665.
* Dihydrofolate <=> Folate. Dihydrofolate + NADP+ <=> Folate + NADPH + H+ (R02236, EC 1.5.1.3). Catalysed by dihydrofolate reductase: BLIF_1665.
* L-Methionine <=> Methanethiol. O-Acetyl-L-homoserine + Methanethiol <=> L-Methionine + Acetate (R00651, EC 2.5.1.49). Catalysed by O-acetylhomoserine (thiol)-lyase: BLIF_0715.
* Thiosulfate <=> Sulfite. Thiosulfate + Cyanide ion <=> Sulfite + Thiocyanate (R01931, EC 2.8.1.1). Catalysed by thiosulfate sulfurtransferase: BLIF_0583.
* Adenylyl sulfate <=> P1,P4-Bis(5'-adenosyl)tetraphosphate. Adenylyl sulfate + ATP <=> Sulfate + P1,P4-Bis(5'-adenosyl)tetraphosphate (R01618, EC 2.7.7.53). Catalysed by ATP adenylyltransferase: BLIF_1024.
* Adenosine <=> Adenine. Adenosine + Orthophosphate <=> Adenine + alpha-D-Ribose 1-phosphate (R01561, EC 2.4.2.1). Catalysed by purine-nucleoside/S-methyl-5'-thioadenosine phosphorylase / adenosine deaminase: BLIF_0267.
* AMP <=> Adenine. AMP + Diphosphate <=> Adenine + 5-Phospho-alpha-D-ribose 1-diphosphate (R00190, EC 2.4.2.7). Catalysed by adenine phosphoribosyltransferase: BLIF_1018.
* P1,P4-Bis(5'-adenosyl)tetraphosphate <=> ADP. ADP + ATP <=> Orthophosphate + P1,P4-Bis(5'-adenosyl)tetraphosphate (R00126, EC 2.7.7.53). Catalysed by ATP adenylyltransferase: BLIF_1024.
* dATP <=> dADP. dATP + Pyruvate <=> dADP + Phosphoenolpyruvate (R01138, EC 2.7.1.40). Catalysed by pyruvate kinase: BLIF_0648.
* dADP <=> dAMP. ATP + dAMP <=> ADP + dADP (R01547, EC 2.7.4.3). Catalysed by adenylate kinase: BLIF_1729.
* ATP <=> dATP. ATP + Formate <=> dATP + CO2 + H2O (R11634, EC 1.1.98.6). Catalysed by ribonucleoside-triphosphate reductase (formate): BLIF_1566.
* 1-(5'-Phosphoribosyl)-5-amino-4-imidazolecarboxamide <=> 5-Amino-4-imidazolecarboxyamide. 1-(5'-Phosphoribosyl)-5-amino-4-imidazolecarboxamide + Diphosphate <=> 5-Amino-4-imidazolecarboxyamide + 5-Phospho-alpha-D-ribose 1-diphosphate (R04378, EC 2.4.2.7). Catalysed by adenine phosphoribosyltransferase: BLIF_1018.
* IMP <=> Hypoxanthine. IMP + Diphosphate <=> Hypoxanthine + 5-Phospho-alpha-D-ribose 1-diphosphate (R01132, EC 2.4.2.8). Catalysed by hypoxanthine phosphoribosyltransferase: BLIF_1649.
* Dimethylallyl diphosphate <=> tRNA containing 6-isopentenyladenosine. Dimethylallyl diphosphate + tRNA adenine <=> Diphosphate + tRNA containing 6-isopentenyladenosine (R01122, EC 2.5.1.75). Catalysed by tRNA dimethylallyltransferase: BLIF_1233.
* 3-Methyl-2-oxobutanoic acid <=> L-Valine. L-Valine + Pyruvate <=> 3-Methyl-2-oxobutanoic acid + L-Alanine (R01215, EC 2.6.1.66). Catalysed by alanine-synthesizing transaminase: BLIF_1090.
* 2-Oxobutanoate <=> Propanoyl-CoA. 2-Oxobutanoate + CoA <=> Propanoyl-CoA + Formate (R06987, EC 2.3.1.54). Catalysed by formate C-acetyltransferase: BLIF_0696.
* alpha-D-Glucose <=> D-Fructose (R00878, EC 5.3.1.5). Catalysed by xylose isomerase: BLIF_1627.
* D-Fructose <=> D-Fructose 6-phosphate. ATP + D-Fructose <=> ADP + D-Fructose 6-phosphate (R00760, EC 2.7.1.4). Catalysed by fructokinase: BLIF_1303.
* D-Fructose 1-phosphate <=> Glycerone phosphate. D-Fructose 1-phosphate <=> Glycerone phosphate + D-Glyceraldehyde (R02568, EC 4.1.2.13). Catalysed by fructose-bisphosphate aldolase, class II: BLIF_0080.
* alpha-D-Glucose <=> beta-D-Glucose (R01602, EC 5.1.3.3). Catalysed by aldose 1-epimerase: BLIF_1283, BLIF_1284.
* beta-D-Glucose <=> beta-D-Glucose 6-phosphate. ATP + beta-D-Glucose <=> ADP + beta-D-Glucose 6-phosphate (R01600, EC 2.7.1.2). Catalysed by glucokinase: BLIF_1301, BLIF_1641.
* beta-D-Glucose <=> beta-D-Glucose 6-phosphate. Polyphosphate + beta-D-Glucose <=> Polyphosphate + beta-D-Glucose 6-phosphate (R02187, EC 2.7.1.63). Catalysed by polyphosphate glucokinase: BLIF_1447.
* alpha-D-Glucose <=> Dextrin. Dextrin + H2O <=> D-Glucose + Dextrin (R01791, EC 3.2.1.10). Catalysed by oligo-1,6-glucosidase: BLIF_1936, BLIF_1986.
* CTP <=> CMP. CTP + H2O <=> CMP + Diphosphate (R00515, EC 3.6.1.-). Catalysed by nucleoside triphosphate pyrophosphatase: BLIF_1831.
* Uracil <=> Cytosine. Cytosine + H2O <=> Uracil + Ammonia (R00974, EC 3.5.4.1). Catalysed by cytosine/creatinine deaminase: BLIF_1485.
* dCTP <=> dUTP. dCTP + H2O <=> dUTP + Ammonia (R02325, EC 3.5.4.13). Catalysed by dCTP deaminase: BLIF_1946.
* dUDP <=> dUMP. ATP + dUMP <=> ADP + dUDP (R02098, EC 2.7.4.9). Catalysed by dTMP kinase: BLIF_0142.
* dUTP <=> UTP. UTP + Formate <=> dUTP + CO2 + H2O (R11635, EC 1.1.98.6). Catalysed by ribonucleoside-triphosphate reductase (formate): BLIF_1566.
* CTP <=> dCTP. CTP + Formate <=> dCTP + CO2 + H2O (R11636, EC 1.1.98.6). Catalysed by ribonucleoside-triphosphate reductase (formate): BLIF_1566.
* L-Serine <=> Dehydroalanine. L-Serine <=> Dehydroalanine + H2O (R00590, EC 4.3.1.17). Catalysed by L-serine dehydratase: BLIF_0618.
* L-Serine <=> L-Cysteine. L-Serine + Hydrogen sulfide <=> L-Cysteine + H2O (R00891, EC 4.2.1.22). Catalysed by cystathionine beta-synthase: BLIF_0472.
* L-Serine <=> 5,10-Methylenetetrahydromethanopterin. L-Serine + 5,6,7,8-Tetrahydromethanopterin <=> 5,10-Methylenetetrahydromethanopterin + Glycine + H2O (R09099, EC 2.1.2.1). Catalysed by glycine hydroxymethyltransferase: BLIF_0603.
* Chitobiose <=> N-Acetyl-D-glucosamine. Chitobiose + H2O <=> 2 N-Acetyl-D-glucosamine (R00022, EC 3.2.1.52). Catalysed by beta-N-acetylhexosaminidase: BLIF_0607.
* Hydroxyproline <=> L-1-Pyrroline-3-hydroxy-5-carboxylate. Hydroxyproline + NAD+ <=> L-1-Pyrroline-3-hydroxy-5-carboxylate + NADH + H+ (R03291, EC 1.5.1.2). Catalysed by pyrroline-5-carboxylate reductase: BLIF_0721.
* Hydroxyproline <=> L-1-Pyrroline-3-hydroxy-5-carboxylate. Hydroxyproline + NADP+ <=> L-1-Pyrroline-3-hydroxy-5-carboxylate + NADPH + H+ (R03293, EC 1.5.1.2). Catalysed by pyrroline-5-carboxylate reductase: BLIF_0721.
* alpha-D-Ribose 1-phosphate <=> D-Ribose 5-phosphate (R01057, EC 5.4.2.2). Catalysed by phosphoglucomutase: BLIF_1702.
* UMP <=> UTP. UTP + H2O <=> UMP + Diphosphate (R00662, EC 3.6.1.-). Catalysed by nucleoside triphosphate pyrophosphatase: BLIF_1831.
* UMP <=> Uracil. UMP + Diphosphate <=> Uracil + 5-Phospho-alpha-D-ribose 1-diphosphate (R00966, EC 2.4.2.9). Catalysed by uracil phosphoribosyltransferase: BLIF_1855.
* Thiamin diphosphate <=> Thiamin triphosphate. Thiamin diphosphate + ADP <=> Thiamin triphosphate + AMP (R11319, EC 2.7.4.3). Catalysed by adenylate kinase: BLIF_1729.
* Inositol 1-phosphate <=> myo-Inositol. Inositol 1-phosphate + H2O <=> myo-Inositol + Orthophosphate (R01185, EC 3.1.3.25). Catalysed by myo-inositol-1(or 4)-monophosphatase: BLIF_1512.
